L-homoserine biosynthesis in an organism or community that the file does not name
Subsystem of bin_026 (David-Lee86/min-com-choc), a genome-scale metabolic model of an organism or community that the file does not name. It holds 3 reactions and 15 genes.

1. ATP:L-aspartate 4-phosphotransferase (ASPARTATEKIN-RXN)
   L-aspartate + ATP -> L-aspartyl-4-phosphate + ADP  (cytosol)
   Genes: (bin_026_contig280_11024_11548_-) or (bin_026_contig400_15023_15724_+) or (bin_026_contig68_5573_6052_+) or (bin_026_contig68_6097_6918_+) or (bin_026_contig280_9750_10649_-) or (bin_026_contig280_11742_11999_-) or (bin_026_contig280_9550_9750_-) or (bin_026_contig400_14748_15011_+)

2. L-Aspartate-4-semialdehyde:NADP+ oxidoreductase (phosphorylating) (ASPARTATE-SEMIALDEHYDE-DEHYDROGENASE-RXN)
   L-aspartate 4-semialdehyde + phosphate + NADP+ <-> L-aspartyl-4-phosphate + NADPH + H+  (cytosol)
   Genes: (bin_026_contig278_16487_16735_-) or (bin_026_contig286_7998_8336_-) or (bin_026_contig278_17192_17596_-) or (bin_026_contig278_16692_16961_-) or (bin_026_contig286_7325_7708_-) or (bin_026_contig278_16942_17175_-) or (bin_026_contig286_7726_7953_-)

3. L-Homoserine:NAD+ oxidoreductase (HOMOSERDEHYDROG-RXN)
   L-aspartate 4-semialdehyde + NAD(P)H + H+ -> L-homoserine + NAD(P)+  (cytosol)
   Genes: (bin_026_contig280_11024_11548_-) or (bin_026_contig68_5573_6052_+) or (bin_026_contig68_6097_6918_+) or (bin_026_contig280_9750_10649_-) or (bin_026_contig280_11742_11999_-) or (bin_026_contig280_9550_9750_-)